bin_9_metaspades (gzampieri/coco_paper): Cofactor and Prosthetic Group Biosynthesis
Organism: an organism or community that the file does not name
73 reactions and 34 genes.
The model file names no subsystems; reactions are grouped by the subsystem or pathway that their identifiers have in BiGG, VMH, KEGG or MetaCyc, so a group may be only a fragment of its pathway.

1. Biotin synthase (BTS3r), EC 2.8.1.6
   Dethiobiotin + 2 Sulfur ⇌ Biotin + Hydrogen sulfide  (cytosol)

2. Dihydrofolate reductase (DHFR), EC 1.5.1.3
   7,8-Dihydrofolate + H+ + Nicotinamide adenine dinucleotide phosphate - reduced ⇌ Nicotinamide adenine dinucleotide phosphate + 5,6,7,8-Tetrahydrofolate  (cytosol)

3. 1-hydroxy-2-methyl-2-(E)-butenyl 4-diphosphate reductase (dmpp) (DMPPS), EC 1.17.1.2
   H+ + 1-hydroxy-2-methyl-2-(E)-butenyl 4-diphosphate + Nicotinamide adenine dinucleotide - reduced → Dimethylallyl diphosphate + H2O + Nicotinamide adenine dinucleotide  (cytosol)
   Genes: bin_9_metaspades__47_11

4. Dimethylallyltranstransferase (DMATT), EC 2.5.1.1
   Dimethylallyl diphosphate + Isopentenyl diphosphate → Geranyl diphosphate + Diphosphate  (cytosol)
   Genes: bin_9_metaspades__18_30

5. Geranyltranstransferase (GRTT), EC 2.5.1.10
   Geranyl diphosphate + Isopentenyl diphosphate → Farnesyl diphosphate + Diphosphate  (cytosol)
   Genes: bin_9_metaspades__18_30

6. Octaprenyl pyrophosphate synthase (OCTDPS), EC 2.5.1.90
   Farnesyl diphosphate + 5 Isopentenyl diphosphate → All-trans-Octaprenyl diphosphate + 5 Diphosphate  (cytosol)

7. 1,4-dihydroxy-2-naphthoate octaprenyltransferase (DHNAOT)
   1,4-Dihydroxy-2-naphthoate + All-trans-Octaprenyl diphosphate → 2-Demethylmenaquinone 8 + CO2 + H+ + Diphosphate  (cytosol)

8. S-adenosylmethione:2-demethylmenaquinone methyltransferase (AMMQT8_2)
   2-Demethylmenaquinone 8 + S-Adenosyl-L-methionine → S-Adenosyl-L-homocysteine + H+ + Menaquinone 8  (cytosol)
   Genes: bin_9_metaspades__8_28

9. Undecaprenyl diphosphate synthase (UDCPDPS), EC 2.5.1, 2.5.1.31, 2.5.1.
   Farnesyl diphosphate + 8 Isopentenyl diphosphate → 8 Diphosphate + Undecaprenyl diphosphate  (cytosol)
   Genes: bin_9_metaspades__14_23

10. Erythrose 4-phosphate dehydrogenase (E4PD), EC 1.2.1.72
   D-Erythrose 4-phosphate + H2O + Nicotinamide adenine dinucleotide ⇌ 4-Phospho-D-erythronate + 2 H+ + Nicotinamide adenine dinucleotide - reduced  (cytosol)
   Genes: bin_9_metaspades__8_6

11. Erythronate 4-phosphate (4per) dehydrogenase (PERD), EC 1.1.1.290
   4-Phospho-D-erythronate + Nicotinamide adenine dinucleotide ⇌ H+ + Nicotinamide adenine dinucleotide - reduced + 2-Oxo-3-hydroxy-4-phosphobutanoate  (cytosol)

12. O-Phospho-4-hydroxy-L-threonine:2-oxoglutarate aminotransferase (OHPBAT), EC 2.6.1.52
   L-Glutamate + 2-Oxo-3-hydroxy-4-phosphobutanoate ⇌ 2-Oxoglutarate + O-Phospho-4-hydroxy-L-threonine  (cytosol)

13. Pyridoxine 5'-phosphate synthase (PDX5PS)
   1-deoxy-D-xylulose 5-phosphate + Nicotinamide adenine dinucleotide + O-Phospho-4-hydroxy-L-threonine → CO2 + H+ + 2 H2O + Nicotinamide adenine dinucleotide - reduced + Pyridoxine 5'-phosphate + Phosphate  (cytosol)

14. Pyridoxine 5'-phosphate oxidase (PDX5POi), EC 1.4.3.5
   O2 + Pyridoxine 5'-phosphate → Hydrogen peroxide + Pyridoxal 5'-phosphate  (cytosol)
   Genes: bin_9_metaspades__8_19

15. D-alanine transaminase (ALATA_D2)
   D-Alanine + Pyridoxal 5'-phosphate → Pyridoxamine 5'-phosphate + Pyruvate  (cytosol)

16. Hypothetical enyme (HYPOE), EC 3.1.3.74
   H2O + Pyridoxamine 5'-phosphate → Phosphate + Pyridoxamine  (cytosol)
   Genes: bin_9_metaspades__9_33

17. Pyridoxamine kinase (PYDAMK), EC 2.7.1.35
   ATP + Pyridoxamine → ADP + H+ + Pyridoxamine 5'-phosphate  (cytosol)

18. Pyridoxamine 5'-phosphate oxidase (PYAM5PO), EC 1.4.3.5
   H2O + O2 + Pyridoxamine 5'-phosphate → Hydrogen peroxide + Ammonium + Pyridoxal 5'-phosphate  (cytosol)
   Genes: bin_9_metaspades__8_19

19. Pyridoxal 5-phosphate phosphatase (PYDXPP), EC 3.1.3.74
   H2O + Pyridoxal 5'-phosphate → Phosphate + Pyridoxal  (cytosol)
   Genes: bin_9_metaspades__11_56 or bin_9_metaspades__8_37 or bin_9_metaspades__9_33

20. Pyridoxal kinase (PYDXK), EC 2.7.1.35
   ATP + Pyridoxal → ADP + H+ + Pyridoxal 5'-phosphate  (cytosol)

21. 1-deoxy-D-xylulose 5-phosphate synthase (DXPS), EC 2.2.1.7
   Glyceraldehyde 3-phosphate + H+ + Pyruvate → CO2 + 1-deoxy-D-xylulose 5-phosphate  (cytosol)
   Genes: bin_9_metaspades__18_28

22. 1-deoxy-D-xylulose reductoisomerase (DXPRIi), EC 1.1.1.267
   1-deoxy-D-xylulose 5-phosphate + H+ + Nicotinamide adenine dinucleotide phosphate - reduced → 2-C-methyl-D-erythritol 4-phosphate + Nicotinamide adenine dinucleotide phosphate  (cytosol)
   Genes: bin_9_metaspades__14_26

23. 2-C-methyl-D-erythritol 4-phosphate cytidylyltransferase (MEPCT), EC 2.7.7.60
   2-C-methyl-D-erythritol 4-phosphate + CTP + H+ → 4-(cytidine 5'-diphospho)-2-C-methyl-D-erythritol + Diphosphate  (cytosol)
   Genes: bin_9_metaspades__30_19

24. 4-(cytidine 5'-diphospho)-2-C-methyl-D-erythritol kinase (CDPMEK), EC 2.7.1.148
   4-(cytidine 5'-diphospho)-2-C-methyl-D-erythritol + ATP → 2-phospho-4-(cytidine 5'-diphospho)-2-C-methyl-D-erythritol + ADP + H+  (cytosol)
   Genes: bin_9_metaspades__4_23

25. 2-C-methyl-D-erythritol 2,4-cyclodiphosphate synthase (MECDPS), EC 4.6.1.12
   2-phospho-4-(cytidine 5'-diphospho)-2-C-methyl-D-erythritol → 2-C-methyl-D-erythritol 2,4-cyclodiphosphate + CMP  (cytosol)
   Genes: bin_9_metaspades__30_19

26. Pyridoxine 5-phosphate phosphatase (PDXPP), EC 3.1.3.74
   H2O + Pyridoxine 5'-phosphate → Phosphate + Pyridoxine  (cytosol)
   Genes: bin_9_metaspades__8_37 or bin_9_metaspades__9_33

27. Pyridoxine 5'-phosphate oxidase (anaerboic (PDX5PO2)
   Nicotinamide adenine dinucleotide + Pyridoxine 5'-phosphate → H+ + Nicotinamide adenine dinucleotide - reduced + Pyridoxal 5'-phosphate  (cytosol)

28. GDP diphosphokinase (GDPDPK), EC 2.7.6.5
   ATP + GDP → AMP + H+ + Guanosine 3',5'-bis(diphosphate)  (cytosol)
   Genes: bin_9_metaspades__5_27

29. Guanosine-3',5'-bis(diphosphate) 3'-diphosphatase (PPGPPDP), EC 3.1.7.2
   H2O + Guanosine 3',5'-bis(diphosphate) → GDP + Diphosphate  (cytosol)
   Genes: bin_9_metaspades__4_14

30. Glutathione oxidoreductase (GTHOr), EC 1.8.1.7
   Oxidized glutathione + H+ + Nicotinamide adenine dinucleotide phosphate - reduced ⇌ 2 Reduced glutathione + Nicotinamide adenine dinucleotide phosphate  (cytosol)

31. GTP diphosphokinase (GTPDPK), EC 2.7.6.5
   ATP + GTP → AMP + Guanosine 3'-diphosphate 5'-triphosphate + H+  (cytosol)
   Genes: bin_9_metaspades__5_27

32. Guanosine 3'-diphosphate 5'-triphosphate 3'-diphosphatase (GDPTPDP), EC 3.1.7.2
   Guanosine 3'-diphosphate 5'-triphosphate + H2O → GTP + Diphosphate  (cytosol)
   Genes: bin_9_metaspades__4_14

33. 1-hydroxy-2-methyl-2-(E)-butenyl 4-diphosphate reductase (ipdp) (IPDPS), EC 1.17.1.2
   H+ + 1-hydroxy-2-methyl-2-(E)-butenyl 4-diphosphate + Nicotinamide adenine dinucleotide - reduced → H2O + Isopentenyl diphosphate + Nicotinamide adenine dinucleotide  (cytosol)
   Genes: bin_9_metaspades__47_11

34. 3-methyl-2-oxobutanoate hydroxymethyltransferase (MOHMT), EC 2.1.2.11
   3-Methyl-2-oxobutanoate + H2O + 5,10-Methylenetetrahydrofolate → 2-Dehydropantoate + 5,6,7,8-Tetrahydrofolate  (cytosol)

35. 2-dehydropantoate 2-reductase (DPR), EC 1.1.1.169
   2-Dehydropantoate + H+ + Nicotinamide adenine dinucleotide phosphate - reduced → Nicotinamide adenine dinucleotide phosphate + (R)-Pantoate  (cytosol)

36. Pantothenate synthase (PANTS), EC 6.3.2.1
   Beta-Alanine + ATP + (R)-Pantoate → AMP + H+ + (R)-Pantothenate + Diphosphate  (cytosol)
   Genes: bin_9_metaspades__47_13

37. Pantothenate kinase (PNTK), EC 2.7.1.33
   ATP + (R)-Pantothenate → D-4'-Phosphopantothenate + ADP + H+  (cytosol)
   Genes: bin_9_metaspades__2_12

38. NAD diphosphatase (NADDP), EC 3.6.1.9
   H2O + Nicotinamide adenine dinucleotide → AMP + 2 H+ + NMN  (cytosol)
   Genes: bin_9_metaspades__11_35

39. NAD kinase (NADK), EC 2.7.1.23
   ATP + Nicotinamide adenine dinucleotide → ADP + H+ + Nicotinamide adenine dinucleotide phosphate  (cytosol)
   Genes: bin_9_metaspades__18_26

40. NAD synthase (nh3) (NADS1), EC 6.3.1.5
   ATP + Deamino-NAD+ + Ammonium → AMP + H+ + Nicotinamide adenine dinucleotide + Diphosphate  (cytosol)
   Genes: bin_9_metaspades__64_4

41. Nicotinamidase (NNAM), EC 3.5.1.19
   H2O + Nicotinamide → Nicotinate + Ammonium  (cytosol)
   Genes: bin_9_metaspades__44_4

42. Naphthoate synthase (NPHS), EC 4.1.3.36
   O-Succinylbenzoyl-CoA → Coenzyme A + 1,4-Dihydroxy-2-naphthoate  (cytosol)

43. Octanoate non-lipoylated apo domain ligase (OCTNLL)
   ATP + H+ + Octanoate (n-C8:0) → AMP + Octanoate (protein bound) + Diphosphate  (cytosol)
   Genes: bin_9_metaspades__27_8

44. Lipoate synthase (LIPOS)
   [4Fe-4S] iron-sulfur cluster + 2 S-Adenosyl-L-methionine + H+ + Nicotinamide adenine dinucleotide + Octanoate (protein bound) → [2Fe-2S] iron-sulfur cluster + 2 5'-Deoxyadenosine + 2 Fe2+ + Lipoate (protein bound) + 2 L-Methionine + Nicotinamide adenine dinucleotide - reduced  (cytosol)

45. Biotin synthase (BTS5)
   [2Fe-2S] iron-sulfur cluster + S-Adenosyl-L-methionine + Dethiobiotin → [2Fe-1S] desulfurated iron-sulfur cluster + Biotin + 5'-Deoxyadenosine + H+ + L-Methionine  (cytosol)

46. ISC [2Fe-2S] regeneration (I2FE2SR)
   [2Fe-1S] desulfurated iron-sulfur cluster + IscS with bound sulfur + IscU scaffold protein → 4 H+ + IscS sulfur acceptor protein + IscU with bound [2Fe-2S] cluster  (cytosol)
   Genes: bin_9_metaspades__5_15 and bin_9_metaspades__5_16

47. ISC Cysteine desulfuration (ICYSDS)
   L-Cysteine + IscS sulfur acceptor protein → L-Alanine + IscS with bound sulfur  (cytosol)
   Genes: bin_9_metaspades__5_16

48. ISC [2Fe-2S] Synthesis II (I2FE2SS2)
   Flavin adenine dinucleotide reduced + 2 Fe2+ + 2 IscS with bound sulfur + IscU with bound [2Fe-2S] cluster → Flavin adenine dinucleotide oxidized + 6 H+ + 2 IscS sulfur acceptor protein + IscU with two bound [2Fe-2S] clusters  (cytosol)
   Genes: bin_9_metaspades__5_15 and bin_9_metaspades__5_16

49. ISC [4Fe-4S] Reduction (I4FE4SR)
   Flavin adenine dinucleotide reduced + 2 H+ + IscU with two bound [2Fe-2S] clusters → Flavin adenine dinucleotide oxidized + IscU with bound [4Fe-4S] cluster  (cytosol)
   Genes: bin_9_metaspades__5_15 or (bin_9_metaspades__5_15 and bin_9_metaspades__5_16)

50. ISC [4Fe-4S] Transfer (I4FE4ST)
   4 H+ + IscU with bound [4Fe-4S] cluster → [4Fe-4S] iron-sulfur cluster + IscU scaffold protein  (cytosol)
   Genes: bin_9_metaspades__5_15 or (bin_9_metaspades__5_15 and bin_9_metaspades__5_16)

51. ISC [2Fe-2S] Transfer (I2FE2ST)
   4 H+ + IscU with bound [2Fe-2S] cluster → [2Fe-2S] iron-sulfur cluster + IscU scaffold protein  (cytosol)
   Genes: bin_9_metaspades__5_15 or (bin_9_metaspades__5_15 and bin_9_metaspades__5_16)

52. 5'-deoxyadenosine nuclosidase (5DOAN)
   5'-Deoxyadenosine + H2O → 5'-deoxyribose + Adenine  (cytosol)
   Genes: bin_9_metaspades__12_33

53. Ferrochelatase (FCLT), EC 4.99.1.1
   Fe2+ + Protoporphyrin → 2 H+ + Protoheme  (cytosol)

54. Phosphopantothenoylcysteine decarboxylase (PPCDC), EC 4.1.1.36
   N-((R)-4-Phosphopantothenoyl)-L-cysteine + H+ → CO2 + Pantetheine 4'-phosphate  (cytosol)

55. Pantetheine-phosphate adenylyltransferase (PTPATi), EC 2.7.7.3
   ATP + H+ + Pantetheine 4'-phosphate → Dephospho-CoA + Diphosphate  (cytosol)
   Genes: bin_9_metaspades__16_42

56. Dephospho-CoA kinase (DPCOAK), EC 2.7.1.24
   ATP + Dephospho-CoA → ADP + Coenzyme A + H+  (cytosol)
   Genes: bin_9_metaspades__1_10

57. Riboflavin kinase (RBFK), EC 2.7.1.26
   ATP + Riboflavin → ADP + FMN + H+  (cytosol)
   Genes: bin_9_metaspades__14_40

58. FMN adenylyltransferase (FMNAT), EC 2.7.7.2
   ATP + FMN + H+ → Flavin adenine dinucleotide oxidized + Diphosphate  (cytosol)
   Genes: bin_9_metaspades__14_40

59. FMN reductase (FMNRx), EC 1.5.1.42
   FMN + H+ + Nicotinamide adenine dinucleotide - reduced → Reduced FMN + Nicotinamide adenine dinucleotide  (cytosol)
   Genes: bin_9_metaspades__67_4

60. Thiamine kinase (TMK), EC 2.7.1.89
   ATP + Thiamin → ADP + H+ + Thiamin monophosphate  (cytosol)

61. Thiamine-phosphate kinase (TMPK), EC 2.7.4.16
   ATP + Thiamin monophosphate → ADP + Thiamine diphosphate  (cytosol)
   Genes: bin_9_metaspades__1_37

62. L-aspartate oxidase (ASPO5), EC 1.5.99
   L-Aspartate + Fumarate → H+ + Iminoaspartate + Succinate  (cytosol)

63. Quinolinate synthase (QULNS), EC 2.5.1.72
   Dihydroxyacetone phosphate + Iminoaspartate → 2 H2O + Phosphate + Quinolinate  (cytosol)

64. Nicotinate-nucleotide diphosphorylase (carboxylating) (NNDPR), EC 2.4.2.19
   2 H+ + 5-Phospho-alpha-D-ribose 1-diphosphate + Quinolinate → CO2 + Nicotinate D-ribonucleotide + Diphosphate  (cytosol)

65. Coproporphyrinogen oxidase (O2 required) (CPPPGO), EC 1.3.3.3
   Coproporphyrinogen III + 2 H+ + O2 → 2 CO2 + 2 H2O + Protoporphyrinogen IX  (cytosol)
   Genes: bin_9_metaspades__5_24 or bin_9_metaspades__5_60

66. Protoporphyrinogen oxidase (aerobic) (PPPGO), EC 1.3.3.4
   1.5 O2 + Protoporphyrinogen IX → 3 H2O + Protoporphyrin  (cytosol)
   Genes: bin_9_metaspades__6_57

67. Glutamate-1-semialdehyde aminotransferase (G1SAT), EC 5.4.3.8
   L-Glutamate 1-semialdehyde ⇌ 5-Amino-4-oxopentanoate  (cytosol)

68. Porphobilinogen synthase (PPBNGS), EC 4.2.1.24
   2 5-Amino-4-oxopentanoate → H+ + 2 H2O + Porphobilinogen  (cytosol)

69. Hydroxymethylbilane synthase (HMBS), EC 4.3.1.8
   H2O + 4 Porphobilinogen → Hydroxymethylbilane + 4 Ammonium  (cytosol)

70. Uroporphyrinogen-III synthase (UPP3S), EC 4.2.1.75
   Hydroxymethylbilane → H2O + Uroporphyrinogen III  (cytosol)

71. Uroporphyrinogen decarboxylase (uroporphyrinogen III) (UPPDC1), EC 4.1.1.37
   4 H+ + Uroporphyrinogen III → 4 CO2 + Coproporphyrinogen III  (cytosol)

72. Glutamyl-tRNA reductase (GLUTRR), EC 1.2.1.70
   L-Glutamyl-tRNA(Glu) + H+ + Nicotinamide adenine dinucleotide phosphate - reduced → L-Glutamate 1-semialdehyde + Nicotinamide adenine dinucleotide phosphate + TRNA (Glu)  (cytosol)

73. Glutamyl-tRNA synthetase (GLUTRS), EC 6.1.1.24
   ATP + L-Glutamate + TRNA (Glu) → AMP + L-Glutamyl-tRNA(Glu) + Diphosphate  (cytosol)
   Genes: bin_9_metaspades__1_49

Genes: bin_9_metaspades__12_33, bin_9_metaspades__8_28, bin_9_metaspades__4_23, bin_9_metaspades__5_24, bin_9_metaspades__5_60, bin_9_metaspades__18_30, bin_9_metaspades__47_11, bin_9_metaspades__1_10, bin_9_metaspades__14_26, bin_9_metaspades__18_28, bin_9_metaspades__8_6, bin_9_metaspades__14_40, bin_9_metaspades__67_4, bin_9_metaspades__5_27, bin_9_metaspades__4_14, bin_9_metaspades__1_49, bin_9_metaspades__9_33, bin_9_metaspades__5_15, bin_9_metaspades__5_16, bin_9_metaspades__30_19, bin_9_metaspades__11_35, bin_9_metaspades__18_26, bin_9_metaspades__64_4, bin_9_metaspades__44_4, bin_9_metaspades__27_8, bin_9_metaspades__47_13, bin_9_metaspades__8_19, bin_9_metaspades__8_37, bin_9_metaspades__2_12, bin_9_metaspades__6_57, bin_9_metaspades__16_42, bin_9_metaspades__11_56, bin_9_metaspades__1_37, bin_9_metaspades__14_23